Generic genome-scale metabolic model of Homo sapiens (jyryu3161/troppo): Exchange and demand reactions
Organism: Homo sapiens
1 reaction.

Boundary reactions, extracellular, both ways: ascorbate.